Pathway: Metabolic pathways - Bradyrhizobium oligotrophicum (part 5 of 10)
KEGG pathway aol01100
Organism: Bradyrhizobium oligotrophicum (Prokaryotes > Bacteria > Alphaproteobacteria > Bradyrhizobium)
Projected from a reference pathway through KEGG orthologs, so not all of it need apply to this organism.

Pimeloyl-ACP biosynthesis, BioC-BioH pathway, malonyl-ACP => pimeloyl-ACP (module M00572, partly present):
6. Glutaryl-[acp] methyl ester <=> 3-Ketopimeloyl-[acp] methyl ester. Glutaryl-[acp] methyl ester + Malonyl-[acyl-carrier protein] <=> 3-Ketopimeloyl-[acp] methyl ester + CO2 + Acyl-carrier protein (R10119, EC 2.3.1.179, 2.3.1.41). Catalysed by 3-oxoacyl-[acyl-carrier-protein] synthase I: S58_00680; 3-oxoacyl-[acyl-carrier-protein] synthase II: S58_29960, S58_29970, S58_41760.
7. 3-Ketopimeloyl-[acp] methyl ester <=> 3-Hydroxypimeloyl-[acp] methyl ester. 3-Ketopimeloyl-[acp] methyl ester + NADPH + H+ <=> 3-Hydroxypimeloyl-[acp] methyl ester + NADP+ (R10120, EC 1.1.1.100). Catalysed by 3-oxoacyl-[acyl-carrier protein] reductase: S58_11920, S58_17460, S58_21460, S58_36270, S58_41780, S58_44340, S58_64510, S58_65420.
8. 3-Hydroxypimeloyl-[acp] methyl ester <=> Enoylpimeloyl-[acp] methyl ester. 3-Hydroxypimeloyl-[acp] methyl ester <=> Enoylpimeloyl-[acp] methyl ester + H2O (R10121, EC 4.2.1.59). Catalysed by 3-hydroxyacyl-[acyl-carrier-protein] dehydratase: S58_29980, S58_34620.
9. Enoylpimeloyl-[acp] methyl ester <=> Pimeloyl-[acyl-carrier protein] methyl ester. Enoylpimeloyl-[acp] methyl ester + NADPH + H+ <=> Pimeloyl-[acyl-carrier protein] methyl ester + NADP+ (R10122, EC 1.3.1.10). Catalysed by enoyl-[acyl-carrier protein] reductase I: S58_00670, S58_53770.
10. Pimeloyl-[acyl-carrier protein] methyl ester <=> Pimeloyl-[acyl-carrier protein]. Reaction R09725. No gene is listed for this step.

Ethylmalonyl pathway (module M00373, partly present):
1. Acetyl-CoA <=> Acetoacetyl-CoA. Reaction R00238 (S58_07290, S58_14510, S58_21270, S58_21440, S58_30630, S58_44980, S58_50490, S58_52100, S58_66460, S58_66950, S58_70810), as in step 28 of module M00087.
2. Acetoacetyl-CoA <=> (R)-3-Hydroxybutanoyl-CoA. (R)-3-Hydroxybutanoyl-CoA + NADP+ <=> Acetoacetyl-CoA + NADPH + H+ (R01977, EC 1.1.1.36). Catalysed by acetoacetyl-CoA reductase: S58_70800.
3. (R)-3-Hydroxybutanoyl-CoA <=> Crotonoyl-CoA. (R)-3-Hydroxybutanoyl-CoA <=> Crotonoyl-CoA + H2O (R03027, EC 4.2.1.55). Catalysed by 3-hydroxybutyryl-CoA dehydratase: S58_55190.
4. Crotonoyl-CoA <=> (2S)-Ethylmalonyl-CoA. Reaction R09291. No gene is listed for this step.
5. (2S)-Ethylmalonyl-CoA <=> (2R)-Ethylmalonyl-CoA (R09979, EC 5.1.99.1). Catalysed by methylmalonyl-CoA/ethylmalonyl-CoA epimerase: S58_34260.
6. (2R)-Ethylmalonyl-CoA <=> (2S)-Methylsuccinyl-CoA. Reaction R09292. No gene is listed for this step.
7. (2S)-Methylsuccinyl-CoA <=> 2-Methylfumaryl-CoA. Reaction R09293. No gene is listed for this step.
8. 2-Methylfumaryl-CoA <=> L-erythro-3-Methylmalyl-CoA. Reaction R05076. No gene is listed for this step.
9. L-erythro-3-Methylmalyl-CoA <=> Propanoyl-CoA + Glyoxylate. Reaction R00934. No gene is listed for this step.
10. Glyoxylate <=> L-Malyl-CoA. Reaction R00473. No gene is listed for this step.
11. L-Malyl-CoA <=> (S)-Malate. Reaction R10612. No gene is listed for this step.
12. From the product of step 9: Propanoyl-CoA <=> (S)-Methylmalonyl-CoA. Reaction R01859 (S58_31230, S58_30470), as in step 1 of module M00741.
13. (S)-Methylmalonyl-CoA <=> (R)-Methylmalonyl-CoA. Reaction R02765 (S58_34260), as in step 2 of module M00741.
14. (R)-Methylmalonyl-CoA <=> Succinyl-CoA. Reaction R00833 (S58_49330, S58_49350), as in step 3 of module M00741.

Phenylacetate degradation, phenylaxetate => acetyl-CoA/succinyl-CoA (module M00878, partly present):
1. Phenylacetic acid <=> Phenylacetyl-CoA. ATP + Phenylacetic acid + CoA <=> AMP + Diphosphate + Phenylacetyl-CoA (R02539, EC 6.2.1.30). Catalysed by phenylacetate-CoA ligase: S58_50870.
2. Phenylacetyl-CoA <=> 2-(1,2-Epoxy-1,2-dihydrophenyl)acetyl-CoA. Phenylacetyl-CoA + Oxygen + NADPH + H+ <=> 2-(1,2-Epoxy-1,2-dihydrophenyl)acetyl-CoA + H2O + NADP+ (R09838, EC 1.14.13.149). Catalysed by ring-1,2-phenylacetyl-CoA epoxidase subunit PaaA: paaA (S58_50920); ring-1,2-phenylacetyl-CoA epoxidase subunit PaaB: paaB (S58_50910); ring-1,2-phenylacetyl-CoA epoxidase subunit PaaC: paaC (S58_50900); ring-1,2-phenylacetyl-CoA epoxidase subunit PaaD: paaD (S58_50890); ring-1,2-phenylacetyl-CoA epoxidase subunit PaaE: paaE (S58_50880).
3. 2-(1,2-Epoxy-1,2-dihydrophenyl)acetyl-CoA <=> 2-Oxepin-2(3H)-ylideneacetyl-CoA (R09837, EC 5.3.3.18). Catalysed by 2-(1,2-epoxy-1,2-dihydrophenyl)acetyl-CoA isomerase: S58_50410, S58_60520, S58_69930.
4. 2-Oxepin-2(3H)-ylideneacetyl-CoA <=> 3-Oxo-5,6-dehydrosuberyl-CoA semialdehyde. Reaction R09836. No gene is listed for this step.
5. 3-Oxo-5,6-dehydrosuberyl-CoA semialdehyde <=> 3-Oxo-5,6-dehydrosuberyl-CoA. Reaction R09820. No gene is listed for this step.
6. 3-Oxo-5,6-dehydrosuberyl-CoA <=> 5-Carboxy-2-pentenoyl-CoA. 3-Oxo-5,6-dehydrosuberyl-CoA + CoA <=> 5-Carboxy-2-pentenoyl-CoA + Acetyl-CoA (R09839, EC 2.3.1.223). Catalysed by 2-(1,2-epoxy-1,2-dihydrophenyl)acetyl-CoA isomerase: S58_50410, S58_60520, S58_69930.
7. 5-Carboxy-2-pentenoyl-CoA <=> (3S)-3-Hydroxyadipyl-CoA. 5-Carboxy-2-pentenoyl-CoA + H2O <=> (3S)-3-Hydroxyadipyl-CoA (R06942, EC 4.2.1.17). Catalysed by enoyl-CoA hydratase: S58_49540; 3-hydroxyacyl-CoA dehydrogenase / enoyl-CoA hydratase / 3-hydroxybutyryl-CoA epimerase: S58_07300, S58_21280.
8. (3S)-3-Hydroxyadipyl-CoA <=> 3-Oxoadipyl-CoA. (3S)-3-Hydroxyadipyl-CoA + NAD+ <=> 3-Oxoadipyl-CoA + NADH + H+ (R06941, EC 1.1.1.157, 1.1.1.35). Catalysed by 3-hydroxybutyryl-CoA dehydrogenase: S58_11220, S58_40510, S58_52820; 3-hydroxyacyl-CoA dehydrogenase / enoyl-CoA hydratase / 3-hydroxybutyryl-CoA epimerase: S58_07300, S58_21280.
9. 3-Oxoadipyl-CoA <=> Succinyl-CoA. Succinyl-CoA + Acetyl-CoA <=> CoA + 3-Oxoadipyl-CoA (R00829, EC 2.3.1.16). Catalysed by acetyl-CoA acyltransferase: S58_66460, S58_66950.

NAD biosynthesis, tryptophan => quinolinate => NAD (module M00912, partly present):
1. L-Tryptophan <=> L-Formylkynurenine. L-Tryptophan + Oxygen <=> L-Formylkynurenine (R00678, EC 1.13.11.11). Catalysed by tryptophan 2,3-dioxygenase: S58_17560.
2. L-Formylkynurenine <=> L-Kynurenine. L-Formylkynurenine + H2O <=> Formate + L-Kynurenine (R01959, EC 3.5.1.9). Catalysed by arylformamidase: S58_17340, S58_17580.
3. L-Kynurenine <=> 3-Hydroxy-L-kynurenine. Reaction R01960. No gene is listed for this step.
4. 3-Hydroxy-L-kynurenine <=> 3-Hydroxyanthranilate. 3-Hydroxy-L-kynurenine + H2O <=> 3-Hydroxyanthranilate + L-Alanine (R02668, EC 3.7.1.3). Catalysed by kynureninase: S58_17550.
5. 3-Hydroxyanthranilate <=> 2-Amino-3-carboxymuconate semialdehyde. Reaction R02665. No gene is listed for this step.
6. 2-Amino-3-carboxymuconate semialdehyde <=> Quinolinate. Quinolinate + H2O <=> 2-Amino-3-carboxymuconate semialdehyde (R04293). Non-enzymatic.
7. Quinolinate <=> Nicotinate D-ribonucleotide. Reaction R03348 (S58_32030), as in step 3 of module M00115.
8. Nicotinate D-ribonucleotide <=> Deamino-NAD+. Reaction R03005 (S58_04360), as in step 4 of module M00115.
9. Deamino-NAD+ <=> NAD+. Reaction R00189 (S58_29730), as in step 5 of module M00115. Alternatively: Reaction R00257 (S58_10500), as in step 5 of module M00115.

Ubiquinone biosynthesis, O2-independent, prokaryotes, chorismate (+ polyprenyl-PP) => ubiquinol (module M00989, partly present):
1. Chorismate <=> 4-Hydroxybenzoate. Reaction R01302. No gene is listed for this step.
2. 4-Hydroxybenzoate + all-trans-Polyprenyl diphosphate <=> 4-Hydroxy-3-polyprenylbenzoate. all-trans-Polyprenyl diphosphate + 4-Hydroxybenzoate <=> 4-Hydroxy-3-polyprenylbenzoate + Diphosphate (R05000, EC 2.5.1.39). Catalysed by 4-hydroxybenzoate polyprenyltransferase: S58_62890.
3. 4-Hydroxy-3-polyprenylbenzoate <=> 2-Polyprenylphenol. 2-Polyprenylphenol + CO2 <=> 4-Hydroxy-3-polyprenylbenzoate (R04985, EC 4.1.1.98). Catalysed by 4-hydroxy-3-polyprenylbenzoate decarboxylase: S58_68280; flavin prenyltransferase: S58_68290.
4. 2-Polyprenylphenol <=> 2-Polyprenyl-6-hydroxyphenol. 2-Polyprenylphenol + Prephenate + Acceptor <=> 2-Polyprenyl-6-hydroxyphenol + Phenylpyruvate + CO2 + Reduced acceptor (R13439, EC 1.97.1.15). Catalysed by 2-(all-trans-polyprenyl)phenol 6-hydroxylase (prephenate) UbiU: S58_68260; 2-(all-trans-polyprenyl)phenol 6-hydroxylase (prephenate) UbiV: S58_68250.
5. 2-Polyprenyl-6-hydroxyphenol <=> 2-Polyprenyl-6-methoxyphenol. 2-Polyprenyl-6-hydroxyphenol + S-Adenosyl-L-methionine <=> 2-Polyprenyl-6-methoxyphenol + S-Adenosyl-L-homocysteine (R08769, EC 2.1.1.222). Catalysed by 2-polyprenyl-6-hydroxyphenyl methylase / 3-demethylubiquinone-9 3-methyltransferase: S58_70680.
6. 2-Polyprenyl-6-methoxyphenol <=> 2-Methoxy-6-all-trans-polyprenyl-1,4-benzoquinol. 2-Polyprenyl-6-methoxyphenol + Prephenate + Acceptor <=> 2-Methoxy-6-all-trans-polyprenyl-1,4-benzoquinol + Phenylpyruvate + CO2 + Reduced acceptor (R13440, EC 1.97.1.15). Catalysed by 2-(all-trans-polyprenyl)phenol 6-hydroxylase (prephenate) UbiU: S58_68260; 2-(all-trans-polyprenyl)phenol 6-hydroxylase (prephenate) UbiV: S58_68250.
7. 2-Methoxy-6-all-trans-polyprenyl-1,4-benzoquinol <=> 5-Methoxy-2-methyl-3-(all-trans-polyprenyl)benzene-1,4-diol. S-Adenosyl-L-methionine + 2-Methoxy-6-all-trans-polyprenyl-1,4-benzoquinol <=> S-Adenosyl-L-homocysteine + 5-Methoxy-2-methyl-3-(all-trans-polyprenyl)benzene-1,4-diol (R09737, EC 2.1.1.201). Catalysed by demethylmenaquinone methyltransferase / 2-methoxy-6-polyprenyl-1,4-benzoquinol methylase: ubiE (S58_00820).
8. 5-Methoxy-2-methyl-3-(all-trans-polyprenyl)benzene-1,4-diol <=> 3-Demethylubiquinol. 5-Methoxy-2-methyl-3-(all-trans-polyprenyl)benzene-1,4-diol + Prephenate + Acceptor <=> 3-Demethylubiquinol + Phenylpyruvate + CO2 + Reduced acceptor (R13441, EC 1.97.1.15). Catalysed by 2-(all-trans-polyprenyl)phenol 6-hydroxylase (prephenate) UbiU: S58_68260; 2-(all-trans-polyprenyl)phenol 6-hydroxylase (prephenate) UbiV: S58_68250.
9. 3-Demethylubiquinol <=> Ubiquinol. S-Adenosyl-L-methionine + 3-Demethylubiquinol <=> S-Adenosyl-L-homocysteine + Ubiquinol (R12657, EC 2.1.1.64). Catalysed by 2-polyprenyl-6-hydroxyphenyl methylase / 3-demethylubiquinone-9 3-methyltransferase: S58_70680.

De novo pyrimidine biosynthesis, glutamine (+ PRPP) => UMP (module M00051, partly present):
1. L-Glutamine <=> Carbamoyl phosphate. 2 ATP + L-Glutamine + HCO3- + H2O <=> 2 ADP + Orthophosphate + L-Glutamate + Carbamoyl phosphate (R00575, EC 6.3.5.5). Catalysed by carbamoyl-phosphate synthase large subunit: S58_13560; carbamoyl-phosphate synthase small subunit: S58_13650.
2. Carbamoyl phosphate <=> N-Carbamoyl-L-aspartate. Carbamoyl phosphate + L-Aspartate <=> Orthophosphate + N-Carbamoyl-L-aspartate (R01397, EC 2.1.3.2). Catalysed by aspartate carbamoyltransferase catalytic subunit: S58_32410.
3. N-Carbamoyl-L-aspartate <=> (S)-Dihydroorotate. (S)-Dihydroorotate + H2O <=> N-Carbamoyl-L-aspartate (R01993, EC 3.5.2.3). Catalysed by dihydroorotase: S58_32400, S58_43480, S58_53950, S58_54820.
4. (S)-Dihydroorotate <=> Orotate. (S)-Dihydroorotate + Quinone <=> Orotate + Hydroquinone (R01868, EC 1.3.5.2). Catalysed by dihydroorotate dehydrogenase: S58_07090.
5. Orotate + 5-Phospho-alpha-D-ribose 1-diphosphate <=> Orotidine 5'-phosphate. Orotidine 5'-phosphate + Diphosphate <=> Orotate + 5-Phospho-alpha-D-ribose 1-diphosphate (R01870, EC 2.4.2.10). Catalysed by orotate phosphoribosyltransferase: S58_68710.
6. Orotidine 5'-phosphate <=> UMP. Orotidine 5'-phosphate <=> UMP + CO2 (R00965, EC 4.1.1.23). Catalysed by orotidine-5'-phosphate decarboxylase: S58_01750.

Pyrimidine deoxyribonucleotide biosynthesis, UDP => dTTP (module M00938, partly present):
1. UDP <=> dUDP. Reaction R02018 (S58_36340), as in step 7 of module M00053.
2. dUDP <=> dUTP. Reaction R02331 (S58_41580), as in step 8 of module M00053.
3. dUTP <=> dUMP. dUTP + H2O <=> dUMP + Diphosphate (R02100, EC 3.6.1.23). Catalysed by dUTP diphosphatase: S58_00850.
4. dUMP <=> dTMP. dUMP + 5,10-Methylenetetrahydrofolate <=> Dihydrofolate + dTMP (R02101, EC 2.1.1.45). Catalysed by thymidylate synthase: S58_20270.
5. dTMP <=> dTDP. ATP + dTMP <=> ADP + dTDP (R02094, EC 2.7.4.9). Catalysed by dTMP kinase: S58_38720.
6. dTDP <=> dTTP. ATP + dTDP <=> ADP + dTTP (R02093, EC 2.7.4.6). Catalysed by nucleoside-diphosphate kinase: S58_41580.

Thiamine biosynthesis, prokaryotes, AIR (+ DXP/glycine) => TMP/TPP (module M00895, partly present):
1. Sulfur-carrier protein <=> Adenylyl-[sulfur-carrier protein]. Reaction R07459. No gene is listed for this step.
2. Adenylyl-[sulfur-carrier protein] <=> Thiocarboxy-[sulfur-carrier protein]. Reaction R07461. No gene is listed for this step.
3. New starting compound: Glycine <=> Iminoglycine. Glycine + Oxygen <=> Iminoglycine + Hydrogen peroxide (R07463, EC 1.4.3.19). Catalysed by glycine oxidase: thiO (S58_19070).
4. 1-Deoxy-D-xylulose 5-phosphate + Iminoglycine + Thiocarboxy-[sulfur-carrier protein] <=> 2-[(2R,5Z)-2-Carboxy-4-methylthiazol-5(2H)-ylidene]ethyl phosphate. 1-Deoxy-D-xylulose 5-phosphate + Iminoglycine + Thiocarboxy-[sulfur-carrier protein] <=> 2-[(2R,5Z)-2-Carboxy-4-methylthiazol-5(2H)-ylidene]ethyl phosphate + Sulfur-carrier protein + 2 H2O (R10247, EC 2.8.1.10). Catalysed by thiazole synthase: S58_19050.
5. 2-[(2R,5Z)-2-Carboxy-4-methylthiazol-5(2H)-ylidene]ethyl phosphate <=> 2-(2-Carboxy-4-methylthiazol-5-yl)ethyl phosphate. Reaction R09977. No gene is listed for this step.
6. New starting compound: Aminoimidazole ribotide <=> 4-Amino-2-methyl-5-(phosphooxymethyl)pyrimidine. Aminoimidazole ribotide + S-Adenosyl-L-methionine <=> 4-Amino-2-methyl-5-(phosphooxymethyl)pyrimidine + 5'-Deoxyadenosine + L-Methionine + Formate + CO (R03472, EC 4.1.99.17). Catalysed by phosphomethylpyrimidine synthase: thiC (S58_19020).
7. 4-Amino-2-methyl-5-(phosphooxymethyl)pyrimidine <=> 4-Amino-5-hydroxymethyl-2-methylpyrimidine diphosphate. ATP + 4-Amino-2-methyl-5-(phosphooxymethyl)pyrimidine <=> ADP + 4-Amino-5-hydroxymethyl-2-methylpyrimidine diphosphate (R04509, EC 2.7.4.7). Catalysed by hydroxymethylpyrimidine/phosphomethylpyrimidine kinase: S58_25510.
8. 4-Amino-5-hydroxymethyl-2-methylpyrimidine diphosphate + 2-(2-Carboxy-4-methylthiazol-5-yl)ethyl phosphate <=> Thiamin monophosphate. 4-Amino-5-hydroxymethyl-2-methylpyrimidine diphosphate + 2-(2-Carboxy-4-methylthiazol-5-yl)ethyl phosphate <=> Thiamin monophosphate + Diphosphate + CO2 (R10712, EC 2.5.1.3). Catalysed by thiamine-phosphate pyrophosphorylase: S58_12250, S58_19040.
9. Thiamin monophosphate <=> Thiamin diphosphate. ATP + Thiamin monophosphate <=> ADP + Thiamin diphosphate (R00617, EC 2.7.4.16). Catalysed by thiamine-monophosphate kinase: S58_33230.

Leucine degradation, leucine => acetoacetate + acetyl-CoA (module M00036, partly present):
1. L-Leucine <=> 4-Methyl-2-oxopentanoate. L-Leucine + 2-Oxoglutarate <=> 4-Methyl-2-oxopentanoate + L-Glutamate (R01090, EC 2.6.1.42). Catalysed by branched-chain amino acid aminotransferase: S58_05670, S58_62120.
2. 4-Methyl-2-oxopentanoate + Enzyme N6-(lipoyl)lysine => [Dihydrolipoyllysine-residue (2-methylpropanoyl)transferase] S-(3-methylbutanoyl)dihydrolipoyllysine. Reaction R07601 then R07602. No gene is listed for this step.
3. [Dihydrolipoyllysine-residue (2-methylpropanoyl)transferase] S-(3-methylbutanoyl)dihydrolipoyllysine <=> 3-Methylbutanoyl-CoA + Enzyme N6-(dihydrolipoyl)lysine. Reaction R04097. No gene is listed for this step.
4. Enzyme N6-(dihydrolipoyl)lysine <=> Enzyme N6-(lipoyl)lysine. Reaction R07618 (S58_04170, S58_35540, S58_52970), as in step 6 of module M00009.
5. From the product of step 3: 3-Methylbutanoyl-CoA <=> 3-Methylcrotonyl-CoA. 3-Methylbutanoyl-CoA + FAD <=> 3-Methylcrotonyl-CoA + FADH2 (R04095, EC 1.3.8.4, 1.3.8.7). Catalysed by acyl-CoA dehydrogenase: S58_05700, S58_05920, S58_15680, S58_21410, S58_44930, S58_45690, S58_50370, S58_69890, S58_72500; isovaleryl-CoA dehydrogenase: S58_15740.
6. 3-Methylcrotonyl-CoA <=> 3-Methylglutaconyl-CoA. ATP + 3-Methylcrotonyl-CoA + HCO3- <=> ADP + Orthophosphate + 3-Methylglutaconyl-CoA (R04138, EC 6.4.1.4). Catalysed by 3-methylcrotonyl-CoA carboxylase alpha subunit: S58_37820; 3-methylcrotonyl-CoA carboxylase beta subunit: S58_37810.
7. 3-Methylglutaconyl-CoA <=> (S)-3-Hydroxy-3-methylglutaryl-CoA. Reaction R02085. No gene is listed for this step.
8. (S)-3-Hydroxy-3-methylglutaryl-CoA <=> Acetoacetate. (S)-3-Hydroxy-3-methylglutaryl-CoA <=> Acetyl-CoA + Acetoacetate (R01360, EC 4.1.3.4). Catalysed by hydroxymethylglutaryl-CoA lyase: S58_37830.

Pyridoxal phosphate biosynthesis, erythrose-4P => pyridoxal-P (module M00124, partly present):
1. D-Erythrose 4-phosphate <=> 4-Phospho-D-erythronate. Reaction R01825. No gene is listed for this step.
2. 4-Phospho-D-erythronate <=> 2-Oxo-3-hydroxy-4-phosphobutanoate. Reaction R04210. No gene is listed for this step.
3. 2-Oxo-3-hydroxy-4-phosphobutanoate <=> O-Phospho-4-hydroxy-L-threonine. O-Phospho-4-hydroxy-L-threonine + 2-Oxoglutarate <=> 2-Oxo-3-hydroxy-4-phosphobutanoate + L-Glutamate (R05085, EC 2.6.1.52). Catalysed by phosphoserine aminotransferase: S58_61270.
4. O-Phospho-4-hydroxy-L-threonine <=> 2-Amino-3-oxo-4-phosphonooxybutyrate. O-Phospho-4-hydroxy-L-threonine + NAD+ <=> 2-Amino-3-oxo-4-phosphonooxybutyrate + NADH + H+ (R05681, EC 1.1.1.262). Catalysed by 4-hydroxythreonine-4-phosphate dehydrogenase: S58_41690.
5. 2-Amino-3-oxo-4-phosphonooxybutyrate <=> 3-Amino-2-oxopropyl phosphate. 2-Amino-3-oxo-4-phosphonooxybutyrate <=> 3-Amino-2-oxopropyl phosphate + CO2 (R07406, EC 1.1.1.262). Catalysed by 4-hydroxythreonine-4-phosphate dehydrogenase: S58_41690.
6. 3-Amino-2-oxopropyl phosphate <=> Pyridoxine phosphate. 3-Amino-2-oxopropyl phosphate + 1-Deoxy-D-xylulose 5-phosphate <=> Pyridoxine phosphate + Orthophosphate + 2 H2O (R05838, EC 2.6.99.2). Catalysed by pyridoxine 5-phosphate synthase: S58_32750.
7. Pyridoxine phosphate <=> Pyridoxal phosphate. Pyridoxine phosphate + Oxygen <=> Hydrogen peroxide + Pyridoxal phosphate (R00278, EC 1.4.3.5). Catalysed by pyridoxamine 5'-phosphate oxidase: S58_53820.

Methylcitrate cycle (module M00982, partly present):
1. Oxaloacetate + Propanoyl-CoA <=> 2-Methylcitrate. Reaction R00931. No gene is listed for this step.
2. 2-Methylcitrate <=> 2-Methyl-trans-aconitate. Reaction R11263. No gene is listed for this step.
3. 2-Methyl-trans-aconitate <=> (Z)-But-2-ene-1,2,3-tricarboxylate. Reaction R11264. No gene is listed for this step.
4. (Z)-But-2-ene-1,2,3-tricarboxylate <=> (2S,3R)-3-Hydroxybutane-1,2,3-tricarboxylate. (2S,3R)-3-Hydroxybutane-1,2,3-tricarboxylate <=> (Z)-But-2-ene-1,2,3-tricarboxylate + H2O (R04425, EC 4.2.1.99). Catalysed by aconitate hydratase A / 2-methylisocitrate dehydratase: S58_04010.
5. (2S,3R)-3-Hydroxybutane-1,2,3-tricarboxylate <=> Succinate. (2S,3R)-3-Hydroxybutane-1,2,3-tricarboxylate <=> Pyruvate + Succinate (R00409, EC 4.1.3.30). Catalysed by isocitrate/methylisocitrate lyase: S58_37980.
6. Succinate <=> Fumarate. Reaction R02164 (S58_02460, S58_02470, S58_02440, S58_02450), as in step 8 of module M00009.
7. Fumarate <=> (S)-Malate. Reaction R01082 (S58_26740, S58_20210, S58_55810), as in step 9 of module M00009.
8. (S)-Malate <=> Oxaloacetate. Reaction R00342 (S58_04110), as in step 10 of module M00009.

Pyrimidine degradation, uracil => beta-alanine, thymine => 3-aminoisobutanoate (module M00046, partly present):
1. Uracil <=> 5,6-Dihydrouracil. Reaction R00978 or R00977. No gene is listed for this step.
2. 5,6-Dihydrouracil <=> 3-Ureidopropionate. 5,6-Dihydrouracil + H2O <=> 3-Ureidopropionate (R02269, EC 3.5.2.2). Catalysed by dihydropyrimidinase: S58_17220, S58_57510.
3. 3-Ureidopropionate <=> beta-Alanine. 3-Ureidopropionate + H2O <=> beta-Alanine + CO2 + Ammonia (R00905, EC 3.5.1.6). Catalysed by beta-ureidopropionase / N-carbamoyl-L-amino-acid hydrolase: S58_50760, S58_66130.
4. New starting compound: Thymine <=> (R)-5,6-Dihydrothymine. Reaction R01415 or R11026. No gene is listed for this step.
5. (R)-5,6-Dihydrothymine <=> (R)-3-Ureidoisobutyrate. (R)-5,6-Dihydrothymine + H2O <=> (R)-3-Ureidoisobutyrate (R03055, EC 3.5.2.2). Catalysed by dihydropyrimidinase: S58_17220, S58_57510.
6. (R)-3-Ureidoisobutyrate <=> (R)-3-Amino-2-methylpropanoate. (R)-3-Ureidoisobutyrate + H2O <=> (R)-3-Amino-2-methylpropanoate + CO2 + Ammonia (R04666, EC 3.5.1.6). Catalysed by beta-ureidopropionase / N-carbamoyl-L-amino-acid hydrolase: S58_50760, S58_66130.

Glucuronate degradation, glucuronate => pyruvate + glyceraldehyde-3P (module M00061, partly present):
1. D-Glucuronate <=> D-Fructuronate. Reaction R01482. No gene is listed for this step.
2. D-Fructuronate <=> D-Mannonate. D-Mannonate + NAD+ <=> D-Fructuronate + NADH + H+ (R02454, EC 1.1.1.57). Catalysed by fructuronate reductase: S58_57420.
3. D-Mannonate <=> 2-Dehydro-3-deoxy-D-gluconate. D-Mannonate <=> 2-Dehydro-3-deoxy-D-gluconate + H2O (R05606, EC 4.2.1.8). Catalysed by mannonate dehydratase: S58_57370.
4. 2-Dehydro-3-deoxy-D-gluconate <=> 2-Dehydro-3-deoxy-6-phospho-D-gluconate. ATP + 2-Dehydro-3-deoxy-D-gluconate <=> ADP + 2-Dehydro-3-deoxy-6-phospho-D-gluconate (R01541, EC 2.7.1.45). Catalysed by 2-dehydro-3-deoxygluconokinase: S58_57310.
5. 2-Dehydro-3-deoxy-6-phospho-D-gluconate <=> Pyruvate + D-Glyceraldehyde 3-phosphate. 2-Dehydro-3-deoxy-6-phospho-D-gluconate <=> D-Glyceraldehyde 3-phosphate + Pyruvate (R05605, EC 4.1.2.14). Catalysed by 2-dehydro-3-deoxyphosphogluconate aldolase / (4S)-4-hydroxy-2-oxoglutarate aldolase: S58_57300.

Histidine degradation, histidine => N-formiminoglutamate => glutamate (module M00045, partly present):
1. L-Histidine <=> Urocanate. L-Histidine <=> Urocanate + Ammonia (R01168, EC 4.3.1.3). Catalysed by histidine ammonia-lyase: S58_59320.
2. Urocanate <=> 4-Imidazolone-5-propanoate. 4-Imidazolone-5-propanoate <=> Urocanate + H2O (R02914, EC 4.2.1.49). Catalysed by urocanate hydratase: S58_59310.
3. 4-Imidazolone-5-propanoate <=> N-Formimino-L-glutamate. 4-Imidazolone-5-propanoate + H2O <=> N-Formimino-L-glutamate (R02288, EC 3.5.2.7). Catalysed by imidazolonepropionase: S58_59330.
4. N-Formimino-L-glutamate <=> N-Formyl-L-glutamate. N-Formimino-L-glutamate + H2O <=> N-Formyl-L-glutamate + Ammonia (R02286, EC 3.5.3.13). Catalysed by formimidoylglutamate deiminase: S58_59340.
5. N-Formyl-L-glutamate <=> L-Glutamate. Reaction R00525. No gene is listed for this step.

Pantothenate biosynthesis, valine/L-aspartate => pantothenate (module M00119, partly present):
1. L-Valine <=> 3-Methyl-2-oxobutanoic acid. Reaction R01214 (S58_05670, S58_62120), as in step 5 of module M00019.
2. 3-Methyl-2-oxobutanoic acid <=> 2-Dehydropantoate. 5,10-Methylenetetrahydrofolate + 3-Methyl-2-oxobutanoic acid + H2O <=> Tetrahydrofolate + 2-Dehydropantoate (R01226, EC 2.1.2.11). Catalysed by 3-methyl-2-oxobutanoate hydroxymethyltransferase: S58_42180.
3. 2-Dehydropantoate <=> (R)-Pantoate. (R)-Pantoate + NADP+ <=> 2-Dehydropantoate + NADPH + H+ (R02472, EC 1.1.1.169). Catalysed by 2-dehydropantoate 2-reductase: S58_03340, S58_64240.
4. New starting compound: L-Aspartate <=> beta-Alanine. Reaction R00489. No gene is listed for this step.
5. (R)-Pantoate + beta-Alanine <=> Pantothenate. ATP + (R)-Pantoate + beta-Alanine <=> AMP + Diphosphate + Pantothenate (R02473, EC 6.3.2.1). Catalysed by pantoate--beta-alanine ligase: S58_31770.

Purine degradation, xanthine => urea (module M00546, partly present):
1. Xanthine <=> Urate. Reaction R02103 (S58_07910, S58_19250, S58_07920, S58_19240, S58_21070, S58_28980, S58_07930, S58_19230), as in step 7 of module M00958.
2. Urate <=> 5-Hydroxyisourate. Urate + NADH + H+ + Oxygen <=> 5-Hydroxyisourate + NAD+ + H2O (R09514, EC 1.14.13.113). Catalysed by FAD-dependent urate hydroxylase: S58_57470.
3. 5-Hydroxyisourate <=> 5-Hydroxy-2-oxo-4-ureido-2,5-dihydro-1H-imidazole-5-carboxylate. 5-Hydroxyisourate + H2O <=> 5-Hydroxy-2-oxo-4-ureido-2,5-dihydro-1H-imidazole-5-carboxylate (R06601, EC 3.5.2.17). Catalysed by 5-hydroxyisourate hydrolase: S58_67630, S58_67670.
4. 5-Hydroxy-2-oxo-4-ureido-2,5-dihydro-1H-imidazole-5-carboxylate <=> (S)-Allantoin. Reaction R06604. No gene is listed for this step.
5. (S)-Allantoin <=> Allantoate. (S)-Allantoin + H2O <=> Allantoate (R02425, EC 3.5.2.5). Catalysed by allantoinase: S58_67660.
6. Allantoate <=> Urea. Reaction R02422. No gene is listed for this step.

Proline metabolism (module M00972, partly present):
1. L-Ornithine <=> L-Glutamate 5-semialdehyde. L-Ornithine + 2-Oxoglutarate <=> L-Glutamate 5-semialdehyde + L-Glutamate (R00667, EC 2.6.1.13). Catalysed by ornithine--oxo-acid transaminase: S58_49840.
2. L-Glutamate 5-semialdehyde <=> (S)-1-Pyrroline-5-carboxylate. L-Glutamate 5-semialdehyde <=> (S)-1-Pyrroline-5-carboxylate + H2O (R03314). Non-enzymatic.
3. (S)-1-Pyrroline-5-carboxylate <=> L-Proline. L-Proline + NAD+ <=> (S)-1-Pyrroline-5-carboxylate + NADH + H+ (R01248, EC 1.5.1.2). Catalysed by pyrroline-5-carboxylate reductase: S58_62080. Alternatively: Reaction R01251 (S58_62080), as in step 4 of module M00015.
4. L-Proline <=> (S)-1-Pyrroline-5-carboxylate. Reaction R01253 (S58_05630), as in step 1 of module M00970.

GABA (gamma-Aminobutyrate) shunt (module M00027, partly present):
1. L-Glutamate <=> 4-Aminobutanoate. Reaction R00261. No gene is listed for this step.
2. 4-Aminobutanoate <=> Succinate semialdehyde. 4-Aminobutanoate + 2-Oxoglutarate <=> Succinate semialdehyde + L-Glutamate (R01648, EC 2.6.1.19). Catalysed by 4-aminobutyrate aminotransferase / (S)-3-amino-2-methylpropionate transaminase / 5-aminovalerate transaminase: S58_40780.
3. Succinate semialdehyde <=> Succinate. Succinate semialdehyde + NAD+ + H2O <=> Succinate + NADH + H+ (R00713, EC 1.2.1.16). Catalysed by succinate-semialdehyde dehydrogenase / glutarate-semialdehyde dehydrogenase: S58_00330, S58_10710, S58_37500. Alternatively: Succinate semialdehyde + NADP+ + H2O <=> Succinate + NADPH + H+ (R00714, EC 1.2.1.16, 1.2.1.79). Catalysed by succinate-semialdehyde dehydrogenase / glutarate-semialdehyde dehydrogenase: S58_00330, S58_10710, S58_37500.

C10-C20 isoprenoid biosynthesis, bacteria (module M00364, partly present):
1. Dimethylallyl diphosphate + Isopentenyl diphosphate <=> Geranyl diphosphate. Dimethylallyl diphosphate + Isopentenyl diphosphate <=> Diphosphate + Geranyl diphosphate (R01658, EC 2.5.1.1). Catalysed by farnesyl diphosphate synthase: S58_70880; geranylgeranyl diphosphate synthase, type II: S58_59210.
2. Geranyl diphosphate + Isopentenyl diphosphate <=> trans,trans-Farnesyl diphosphate. Geranyl diphosphate + Isopentenyl diphosphate <=> Diphosphate + trans,trans-Farnesyl diphosphate (R02003, EC 2.5.1.10). Catalysed by farnesyl diphosphate synthase: S58_70880; geranylgeranyl diphosphate synthase, type II: S58_59210.
3. trans,trans-Farnesyl diphosphate + Isopentenyl diphosphate <=> Geranylgeranyl diphosphate. trans,trans-Farnesyl diphosphate + Isopentenyl diphosphate <=> Diphosphate + Geranylgeranyl diphosphate (R02061, EC 2.5.1.29). Catalysed by geranylgeranyl diphosphate synthase, type II: S58_59210.

CMP-KDO biosynthesis, ribulose-5P => CMP-KDO (module M00063, partly present):
1. D-Ribulose 5-phosphate <=> D-Arabinose 5-phosphate. D-Arabinose 5-phosphate <=> D-Ribulose 5-phosphate (R01530, EC 5.3.1.13). Catalysed by arabinose-5-phosphate isomerase: S58_64170.
2. D-Arabinose 5-phosphate <=> 3-Deoxy-D-manno-octulosonate 8-phosphate. 3-Deoxy-D-manno-octulosonate 8-phosphate + Orthophosphate <=> Phosphoenolpyruvate + D-Arabinose 5-phosphate + H2O (R03254, EC 2.5.1.55). Catalysed by 2-dehydro-3-deoxyphosphooctonate aldolase (KDO 8-P synthase): S58_35360.
3. 3-Deoxy-D-manno-octulosonate 8-phosphate <=> 3-Deoxy-D-manno-octulosonate. Reaction R03350. No gene is listed for this step.
4. 3-Deoxy-D-manno-octulosonate <=> CMP-3-deoxy-D-manno-octulosonate. CTP + 3-Deoxy-D-manno-octulosonate <=> Diphosphate + CMP-3-deoxy-D-manno-octulosonate (R03351, EC 2.7.7.38). Catalysed by 3-deoxy-manno-octulosonate cytidylyltransferase (CMP-KDO synthetase): S58_66280.

C1-unit interconversion, prokaryotes (module M00140, partly present):
1. Tetrahydrofolate <=> 5,10-Methylenetetrahydrofolate. Reaction R00945 (S58_33170), as in step 6 of module M00532.
2. 5,10-Methylenetetrahydrofolate <=> 5,10-Methenyltetrahydrofolate. 5,10-Methylenetetrahydrofolate + NADP+ <=> 5,10-Methenyltetrahydrofolate + NADPH (R01220, EC 1.5.1.5). Catalysed by methylenetetrahydrofolate dehydrogenase (NADP+) / methenyltetrahydrofolate cyclohydrolase: S58_02810.
3. 5,10-Methenyltetrahydrofolate <=> 10-Formyltetrahydrofolate. 5,10-Methenyltetrahydrofolate + H2O <=> 10-Formyltetrahydrofolate + H+ (R01655, EC 3.5.4.9). Catalysed by methylenetetrahydrofolate dehydrogenase (NADP+) / methenyltetrahydrofolate cyclohydrolase: S58_02810.
4. 10-Formyltetrahydrofolate <=> Tetrahydrofolate. Reaction R00943. No gene is listed for this step.

C4-dicarboxylic acid cycle, phosphoenolpyruvate carboxykinase type (module M00170, partly present):
1. Phosphoenolpyruvate <=> Oxaloacetate. Reaction R00345 (S58_50320), as in step 3 of module M00173.
2. Oxaloacetate <=> L-Aspartate. L-Aspartate + 2-Oxoglutarate <=> Oxaloacetate + L-Glutamate (R00355, EC 2.6.1.1). Catalysed by aspartate aminotransferase: S58_61440.
3. L-Aspartate <=> Oxaloacetate. Reaction R00355 (S58_61440), as in step 2 of module M00170.
4. Oxaloacetate <=> Phosphoenolpyruvate. ATP + Oxaloacetate <=> ADP + Phosphoenolpyruvate + CO2 (R00341, EC 4.1.1.49). Catalysed by phosphoenolpyruvate carboxykinase (ATP): S58_68760.

Homoprotocatechuate degradation, homoprotocatechuate => 2-oxohept-3-enedioate (module M00533, partly present):
1. 3,4-Dihydroxyphenylacetate <=> 2-Hydroxy-5-carboxymethylmuconate semialdehyde. 3,4-Dihydroxyphenylacetate + Oxygen <=> 2-Hydroxy-5-carboxymethylmuconate semialdehyde (R03303, EC 1.13.11.15). Catalysed by 3,4-dihydroxyphenylacetate 2,3-dioxygenase: S58_30090.
2. 2-Hydroxy-5-carboxymethylmuconate semialdehyde <=> 5-Carboxymethyl-2-hydroxymuconate. 2-Hydroxy-5-carboxymethylmuconate semialdehyde + NAD+ + H2O <=> 5-Carboxymethyl-2-hydroxymuconate + NADH + H+ (R04418, EC 1.1.1.312, 1.2.1.60). Catalysed by 5-carboxymethyl-2-hydroxymuconic-semialdehyde dehydrogenase: S58_50190; 2-hydroxy-4-carboxymuconate semialdehyde hemiacetal dehydrogenase: S58_52560.
3. 5-Carboxymethyl-2-hydroxymuconate <=> 5-Carboxy-2-oxohept-3-enedioate (R04379, EC 5.3.3.10). Catalysed by 5-carboxymethyl-2-hydroxymuconate isomerase: S58_50180.
4. 5-Carboxy-2-oxohept-3-enedioate <=> 2-Hydroxyhepta-2,4-dienedioate. Reaction R04380. No gene is listed for this step.
5. 2-Hydroxyhepta-2,4-dienedioate <=> 2-Oxohept-3-enedioate. Reaction R04134. No gene is listed for this step.

Isoleucine biosynthesis, pyruvate => 2-oxobutanoate (module M00535, partly present):
1. Pyruvate <=> (R)-2-Methylmalate. Reaction R07399. No gene is listed for this step.
2. (R)-2-Methylmalate <=> 2-Methylmaleate. (R)-2-Methylmalate <=> 2-Methylmaleate + H2O (R03896, EC 4.2.1.35). Catalysed by 3-isopropylmalate/(R)-2-methylmalate dehydratase large subunit: S58_03810, S58_21950; 3-isopropylmalate/(R)-2-methylmalate dehydratase small subunit: S58_03730, S58_21940.
